L-histidine biosynthesis in an organism or community that the file does not name
Subsystem of Andres (Talon-Jost/SynCom), a genome-scale metabolic model of an organism or community that the file does not name. It holds 11 reactions and 11 genes.

1. 1-(5-phospho-D-ribosyl)-ATP:diphosphate phospho-alpha-D-ribosyl-transferase, EC 2.4.2.17
   ATP + PRPP => PPi + H+ + Phosphoribosyl-ATP  (cytosol)
   Genes: gnl_DSMZ_unitig_0_quiver_consensus_1070940_1071554

2. Phosphoribosyl-ATP pyrophosphohydrolase, EC 3.6.1.31
   H2O + Phosphoribosyl-ATP => PPi + 2 H+ + Phosphoribosyl-AMP  (cytosol)
   Genes: gnl_DSMZ_unitig_0_quiver_consensus_501721_501392

3. 1-(5-phospho-D-ribosyl)-AMP 1,6-hydrolase, EC 3.5.4.19
   H2O + Phosphoribosyl-AMP <=> phosphoribosylformiminoaicar-phosphate  (cytosol)
   Genes: gnl_DSMZ_unitig_0_quiver_consensus_502115_501726

4. N-(5'-Phospho-D-ribosylformimino)-5-amino-1- (5''-phospho-D-ribosyl)-4-imidazolecarboxamide ketol-isomerase, EC 5.3.1.16
   H+ + phosphoribosylformiminoaicar-phosphate <=> phosphoribulosylformimino-AICAR-phosphate  (cytosol)
   Genes: gnl_DSMZ_unitig_0_quiver_consensus_441267_441998

5. Imidazole-glycerol-3-phosphate synthase, EC 4.3.2.10
   2 H+ + L-Glutamate + D-erythro-imidazol-glycerol-phosphate + AICAR <=> L-Glutamine + phosphoribulosylformimino-AICAR-phosphate  (cytosol)
   Genes: gnl_DSMZ_unitig_0_quiver_consensus_440265_440888 and gnl_DSMZ_unitig_0_quiver_consensus_442092_442859

6. L-Histidinol-phosphate phosphohydrolase, EC 3.1.3.15
   H2O + L-histidinol-phosphate => Phosphate + L-Histidinol  (cytosol)
   Genes: gnl_DSMZ_unitig_0_quiver_consensus_6670401_6671051

7. L-Histidinol:NAD+ oxidoreductase, EC 1.1.1.23
   H2O + 2 NAD + L-Histidinol => 3 H+ + 2 NADH + L-Histidine  (cytosol)
   Genes: gnl_DSMZ_unitig_0_quiver_consensus_1071745_1073031

8. L-Histidinol:NAD+ oxidoreductase, EC 1.1.1.23
   NAD + L-Histidinol <=> H+ + NADH + L-Histidinal  (cytosol)
   Genes: gnl_DSMZ_unitig_0_quiver_consensus_1071745_1073031

9. L-Histidinal:NAD+ oxidoreductase, EC 1.1.1.23
   H2O + NAD + L-Histidinal => 2 H+ + NADH + L-Histidine  (cytosol)
   Genes: gnl_DSMZ_unitig_0_quiver_consensus_1071745_1073031

10. 5-Amino-2-oxopentanoate:2-oxoglutarate aminotransferase, EC 2.6.1.9
   2-Oxoglutarate + L-histidinol-phosphate <=> L-Glutamate + imidazole acetol-phosphate  (cytosol)
   Genes: gnl_DSMZ_unitig_0_quiver_consensus_1073058_1074098 or gnl_DSMZ_unitig_0_quiver_consensus_4975669_4974605

11. D-erythro-1-(Imidazol-4-yl)glycerol 3-phosphate hydro-lyase, EC 4.2.1.19
   D-erythro-imidazol-glycerol-phosphate => H2O + imidazole acetol-phosphate  (cytosol)
   Genes: gnl_DSMZ_unitig_0_quiver_consensus_439678_440262